Pathway: Steroid biosynthesis - Mycobacterium tuberculosis variant africanum
KEGG pathway maf00100
Organism: Mycobacterium tuberculosis variant africanum (Prokaryotes > Bacteria > Actinomycetota > Mycobacterium)
Genes are placed on KEGG's reference pathway by orthology. The organism may not use every step.
Class: Metabolism > Lipid metabolism

Reactions
  Obtusifoliol => 4alpha-Methyl-5alpha-ergosta-8,14,24(28)-trien-3beta-ol. Obtusifoliol + 3 [Reduced NADPH---hemoprotein reductase] + 3 Oxygen <=> 4alpha-Methyl-5alpha-ergosta-8,14,24(28)-trien-3beta-ol + Formate + 3 [Oxidized NADPH---hemoprotein reductase] + 4 H2O (R05731, EC 1.14.14.154). Catalysed by sterol 14alpha-demethylase: cyp51 (MAF_07760).
  Lanosterol => 4,4-Dimethyl-5alpha-cholesta-8,14,24-trien-3beta-ol. Lanosterol + 3 [Reduced NADPH---hemoprotein reductase] + 3 Oxygen <=> 4,4-Dimethyl-5alpha-cholesta-8,14,24-trien-3beta-ol + Formate + 3 [Oxidized NADPH---hemoprotein reductase] + 4 H2O (R05640, EC 1.14.14.154). Catalysed by sterol 14alpha-demethylase: cyp51.
  Lanosterol => 4,4-Dimethyl-5alpha-cholesta-8,14,24-trien-3beta-ol. Lanosterol + 6 Reduced ferredoxin + 6 H+ + 3 Oxygen <=> 4,4-Dimethyl-5alpha-cholesta-8,14,24-trien-3beta-ol + Formate + 6 Oxidized ferredoxin + 4 H2O (R12323, EC 1.14.15.36). Catalysed by sterol 14alpha-demethylase: cyp51.
